De Novo Triacylglycerol Biosynthesis TG(i-21:0/i-24:0/i-24:0) (SMP0107779, PW108820)

Organism: Rattus norvegicus
Category: Metabolic

Description:
A triglyceride (TG, triacylglycerol, TAG, or triacylglyceride) is an ester derived from glycerol and three fatty acids. Triglycerides are the main constituents of body fat in humans and other animals, as well as vegetable fat. They are also present in the blood to enable the bidirectional transference of adipose fat and blood glucose from the liver, and are a major component of human skin oils (Wikipedia). De novo biosynthesis of triglycerides is also known as the phosphatidic acid pathway, and it is mainly associated with the liver and adipose tissue. All membrane-localized enzymes are coloured dark green in the image. First, dihydroxyacetone phosphate (or glycerone phosphate) from glycolysis is used by the cytosolic enzyme glycerol-3-phosphate dehydrogenase [NAD(+)] to synthesize sn-glycerol 3-phosphate. Second, the mitochondrial outer membrane enzyme glycerol-3-phosphate acyltransferase esterifies an acyl-group to the sn-1 position of sn-glycerol 3-phosphate to form 1-acyl-sn-glycerol 3-phosphate (lysophosphatidic acid or LPA). The next three steps are localized to the endoplasmic reticulum membrane. The enzyme 1-acyl-sn-glycerol-3-phosphate acyltransferase converts LPA into phosphatidic acid (1,2-diacyl-sn-glycerol 3-phosphate) by esterifying an acyl-group to the sn-2 position of the glycerol backbone. Next, magnesium-dependent phosphatidate phosphatase catalyzes the conversion of phosphatidic acid into diacylglycerol. Last, the enzyme diacylglycerol O-acyltransferase synthesizes triacylglycerol from diacylglycerol and a fatty acyl-CoA.

Proteins:
Glycerol-3-phosphate dehydrogenase [NAD(+)] (Gpd1l, D3ZAP9); Glycerol-3-phosphate acyltransferase 2, mitochondrial (Gpat2, D3ZI76); 1-acylglycerol-3-phosphate O-acyltransferase 1; Lipin 2; Diacylglycerol O-acyltransferase 1 (Dgat1, Q9ERM3)

Metabolites:
Coenzyme A; DG(i-21:0/i-24:0/0:0); Dihydroxyacetone phosphate; Glycerol 3-phosphate; Hydrogen Ion; Isoheneicosanoyl-CoA; Isotetracosanoyl-CoA; LPA(i-21:0/0:0); NAD; NADH; PA(i-21:0/i-24:0); Phosphate; TG(i-21:0/i-24:0/i-24:0); Water

Reactions:
1. NADH + Dihydroxyacetone phosphate + Hydrogen Ion => NAD + Glycerol 3-phosphate; catalyst: Glycerol-3-phosphate dehydrogenase [NAD(+)], cytoplasmic (Gpd1l)
2. Isoheneicosanoyl-CoA + Glycerol 3-phosphate => Coenzyme A + LPA(i-21:0/0:0); catalyst: Glycerol-3-phosphate acyltransferase 2, mitochondrial (Gpat2)
3. Transport: LPA(i-21:0/0:0) [Mitochondrial Outer Membrane] => LPA(i-21:0/0:0) [Endoplasmic Reticulum Membrane]
4. Isotetracosanoyl-CoA + LPA(i-21:0/0:0) => Coenzyme A + PA(i-21:0/i-24:0); catalyst: 1-acylglycerol-3-phosphate O-acyltransferase 1
5. Water + PA(i-21:0/i-24:0) => DG(i-21:0/i-24:0/0:0) + Phosphate; catalyst: Lipin 2
6. Isotetracosanoyl-CoA + DG(i-21:0/i-24:0/0:0) => Coenzyme A + TG(i-21:0/i-24:0/i-24:0); catalyst: Diacylglycerol O-acyltransferase (Dgat1)

Linked pathways:
Glycolysis via Dihydroxyacetone phosphate